# Glycolysis / Gluconeogenesis - Heyndrickxia coagulans 36D1
KEGG pathway bag00010
Organism: Heyndrickxia coagulans 36D1 (Prokaryotes > Bacteria > Bacilli > Heyndrickxia)
Derived from the reference map by orthology, which does not show that the pathway is active here.
Class: Metabolism > Carbohydrate metabolism

## Glycolysis (Embden-Meyerhof pathway), glucose => pyruvate (module M00001, complete in this genome)
(1) alpha-D-Glucose => alpha-D-Glucose 6-phosphate. ATP + alpha-D-Glucose <=> ADP + alpha-D-Glucose 6-phosphate (R01786, EC 2.7.1.2). Catalysed by glucokinase: Bcoa_2809.
(2) alpha-D-Glucose 6-phosphate <=> D-Fructose 6-phosphate (R13199, EC 5.3.1.9). Catalysed by glucose-6-phosphate isomerase: Bcoa_2331.
(3) D-Fructose 6-phosphate => D-Fructose 1,6-bisphosphate. ATP + D-Fructose 6-phosphate <=> ADP + D-Fructose 1,6-bisphosphate (R00756, EC 2.7.1.11). Catalysed by 6-phosphofructokinase 1: Bcoa_2516.
(4) D-Fructose 1,6-bisphosphate <=> Glycerone phosphate + D-Glyceraldehyde 3-phosphate (R01068, EC 4.1.2.13). Catalysed by fructose-bisphosphate aldolase, class I: Bcoa_1843; fructose-bisphosphate aldolase, class II: Bcoa_1434.
(5) Glycerone phosphate <=> D-Glyceraldehyde 3-phosphate. D-Glyceraldehyde 3-phosphate <=> Glycerone phosphate (R01015, EC 5.3.1.1). Catalysed by triosephosphate isomerase (TIM): Bcoa_2219.
(6) D-Glyceraldehyde 3-phosphate <=> 3-Phospho-D-glyceroyl phosphate. D-Glyceraldehyde 3-phosphate + Orthophosphate + NAD+ <=> 3-Phospho-D-glyceroyl phosphate + NADH + H+ (R01061, EC 1.2.1.12, 1.2.1.59). Catalysed by glyceraldehyde 3-phosphate dehydrogenase (phosphorylating): Bcoa_2217; glyceraldehyde-3-phosphate dehydrogenase (NAD(P)+) (phosphorylating): Bcoa_2527. Alternatively: D-Glyceraldehyde 3-phosphate + Orthophosphate + NADP+ <=> 3-Phospho-D-glyceroyl phosphate + NADPH + H+ (R01063, EC 1.2.1.59). Catalysed by glyceraldehyde-3-phosphate dehydrogenase (NAD(P)+) (phosphorylating): Bcoa_2527.
(7) 3-Phospho-D-glyceroyl phosphate <=> 3-Phospho-D-glycerate. ATP + 3-Phospho-D-glycerate <=> ADP + 3-Phospho-D-glyceroyl phosphate (R01512, EC 2.7.2.3). Catalysed by phosphoglycerate kinase: Bcoa_2218.
(8) 3-Phospho-D-glycerate <=> 2-Phospho-D-glycerate. 2-Phospho-D-glycerate <=> 3-Phospho-D-glycerate (R01518, EC 5.4.2.12). Catalysed by 2,3-bisphosphoglycerate-independent phosphoglycerate mutase: Bcoa_2220.
(9) 2-Phospho-D-glycerate <=> Phosphoenolpyruvate. 2-Phospho-D-glycerate <=> Phosphoenolpyruvate + H2O (R00658, EC 4.2.1.11). Catalysed by enolase 1/2/3: Bcoa_2221.
(10) Phosphoenolpyruvate => Pyruvate. ATP + Pyruvate <=> ADP + Phosphoenolpyruvate (R00200, EC 2.7.1.40). Catalysed by pyruvate kinase: Bcoa_2517.

## Gluconeogenesis, oxaloacetate => fructose-6P (module M00003, complete in this genome)
(1) Oxaloacetate => Phosphoenolpyruvate. ATP + Oxaloacetate <=> ADP + Phosphoenolpyruvate + CO2 (R00341, EC 4.1.1.49). Catalysed by phosphoenolpyruvate carboxykinase (ATP): Bcoa_2417.
(2) Phosphoenolpyruvate <=> 2-Phospho-D-glycerate. Reaction R00658 (Bcoa_2221), as in step 9 of module M00001.
(3) 2-Phospho-D-glycerate <=> 3-Phospho-D-glycerate. Reaction R01518 (Bcoa_2220), as in step 8 of module M00001.
(4) 3-Phospho-D-glycerate <=> 3-Phospho-D-glyceroyl phosphate. Reaction R01512 (Bcoa_2218), as in step 7 of module M00001.
(5) 3-Phospho-D-glyceroyl phosphate <=> D-Glyceraldehyde 3-phosphate. Reaction R01061 (Bcoa_2217, Bcoa_2527), as in step 6 of module M00001. Alternatively: Reaction R01063 (Bcoa_2527), as in step 6 of module M00001.
(6) D-Glyceraldehyde 3-phosphate <=> Glycerone phosphate. Reaction R01015 (Bcoa_2219), as in step 5 of module M00001.
(7) Glycerone phosphate + D-Glyceraldehyde 3-phosphate <=> D-Fructose 1,6-bisphosphate. Reaction R01068 (Bcoa_1843, Bcoa_1434), as in step 4 of module M00001.
(8) D-Fructose 1,6-bisphosphate => D-Fructose 6-phosphate. D-Fructose 1,6-bisphosphate + H2O <=> D-Fructose 6-phosphate + Orthophosphate (R00762, EC 3.1.3.11). Catalysed by fructose-1,6-bisphosphatase II: Bcoa_1437.

## Pyruvate oxidation, pyruvate => acetyl-CoA (module M00307, complete in this genome)
(1) Pyruvate + Thiamin diphosphate => 2-(alpha-Hydroxyethyl)thiamine diphosphate. Pyruvate + Thiamin diphosphate <=> 2-(alpha-Hydroxyethyl)thiamine diphosphate + CO2 (R00014, EC 1.2.4.1). Catalysed by pyruvate dehydrogenase E1 component subunit alpha: Bcoa_0223; pyruvate dehydrogenase E1 component subunit beta: Bcoa_0222.
(2) 2-(alpha-Hydroxyethyl)thiamine diphosphate + Enzyme N6-(lipoyl)lysine <=> [Dihydrolipoyllysine-residue acetyltransferase] S-acetyldihydrolipoyllysine + Thiamin diphosphate (R03270, EC 1.2.4.1). Catalysed by pyruvate dehydrogenase E1 component subunit alpha: Bcoa_0223; pyruvate dehydrogenase E1 component subunit beta: Bcoa_0222.
(3) [Dihydrolipoyllysine-residue acetyltransferase] S-acetyldihydrolipoyllysine <=> Acetyl-CoA + Enzyme N6-(dihydrolipoyl)lysine. Acetyl-CoA + Enzyme N6-(dihydrolipoyl)lysine <=> CoA + [Dihydrolipoyllysine-residue acetyltransferase] S-acetyldihydrolipoyllysine (R02569, EC 2.3.1.12). Catalysed by pyruvate dehydrogenase E2 component (dihydrolipoyllysine-residue acetyltransferase): Bcoa_3111, Bcoa_0221.
* Alternative to steps 1-3: Pyruvate => Acetyl-CoA. Pyruvate + CoA + NAD+ <=> Acetyl-CoA + CO2 + NADH + H+ (R00209, EC 1.2.1.104). Catalysed by pyruvate dehydrogenase E1 component subunit alpha: Bcoa_0223; pyruvate dehydrogenase E1 component subunit beta: Bcoa_0222; dihydrolipoyl dehydrogenase: Bcoa_0220, Bcoa_2874, Bcoa_3110; pyruvate dehydrogenase E2 component (dihydrolipoyllysine-residue acetyltransferase): Bcoa_3111, Bcoa_0221.
(4) Enzyme N6-(dihydrolipoyl)lysine <=> Enzyme N6-(lipoyl)lysine. Enzyme N6-(dihydrolipoyl)lysine + NAD+ <=> Enzyme N6-(lipoyl)lysine + NADH + H+ (R07618, EC 1.8.1.4). Catalysed by dihydrolipoyl dehydrogenase: Bcoa_0220, Bcoa_2874, Bcoa_3110.

## Further reactions
* alpha-D-Glucose <=> beta-D-Glucose (R01602, EC 5.1.3.3). Catalysed by aldose 1-epimerase: Bcoa_0542.
* beta-D-Glucose => beta-D-Glucose 6-phosphate. ATP + beta-D-Glucose <=> ADP + beta-D-Glucose 6-phosphate (R01600, EC 2.7.1.2). Catalysed by glucokinase: Bcoa_2809.
* alpha-D-Glucose 6-phosphate <=> beta-D-Glucose 6-phosphate (R02739, EC 5.3.1.9). Catalysed by glucose-6-phosphate isomerase: Bcoa_2331.
* alpha-D-Glucose 6-phosphate <=> beta-D-Fructose 6-phosphate (R02740, EC 5.3.1.9). Catalysed by glucose-6-phosphate isomerase: Bcoa_2331.
* Pyruvate <=> Phosphoenolpyruvate. ATP + Pyruvate + Orthophosphate <=> AMP + Phosphoenolpyruvate + Diphosphate (R00206, EC 2.7.9.1). Catalysed by pyruvate, orthophosphate dikinase: Bcoa_3161.
* Acetate => Acetyl-CoA. ATP + Acetate + CoA <=> AMP + Diphosphate + Acetyl-CoA (R00235, EC 6.2.1.1). Catalysed by acetyl-CoA synthetase: Bcoa_1869, Bcoa_2464, Bcoa_2494.
* Acetaldehyde <=> Acetate. Acetaldehyde + NAD+ + H2O <=> Acetate + NADH + H+ (R00710, EC 1.2.1.3). Catalysed by aldehyde dehydrogenase (NAD+): Bcoa_2072, Bcoa_3250, Bcoa_2834.
* (S)-Lactate <=> Pyruvate. (S)-Lactate + NAD+ <=> Pyruvate + NADH + H+ (R00703, EC 1.1.1.27). Catalysed by L-lactate dehydrogenase: Bcoa_0653, Bcoa_3093.
* Ethanol <=> Acetaldehyde. Ethanol + NAD+ <=> Acetaldehyde + NADH + H+ (R00754, EC 1.1.1.1). Catalysed by S-(hydroxymethyl)glutathione dehydrogenase / alcohol dehydrogenase: Bcoa_0855, Bcoa_2597; acetaldehyde dehydrogenase / alcohol dehydrogenase: Bcoa_0619; alcohol dehydrogenase, propanol-preferring: Bcoa_1666; alcohol dehydrogenase: Bcoa_2165.
* D-Glucose 1-phosphate <=> alpha-D-Glucose 6-phosphate (R00959, EC 5.4.2.2). Catalysed by phosphoglucomutase: Bcoa_0672.
* D-Glucose => alpha-D-Glucose 6-phosphate. Protein N(pi)-phospho-L-histidine + D-Glucose <=> Protein histidine + alpha-D-Glucose 6-phosphate (R02738, EC 2.7.1.199). Catalysed by sugar PTS system EIIA component: Bcoa_1052, Bcoa_1809, Bcoa_2358, Bcoa_1913; maltose/glucose PTS system EIICB component: Bcoa_1807.
* Salicin => Salicin 6-phosphate. Protein N(pi)-phospho-L-histidine + Salicin <=> Protein histidine + Salicin 6-phosphate (R04394, EC 2.7.1.-). Catalysed by sugar PTS system EIIA component: Bcoa_1052, Bcoa_1809, Bcoa_2358, Bcoa_1913.
* Salicin 6-phosphate => beta-D-Glucose 6-phosphate. Salicin 6-phosphate + H2O <=> Salicyl alcohol + beta-D-Glucose 6-phosphate (R05134, EC 3.2.1.86). Catalysed by 6-phospho-beta-glucosidase: Bcoa_0689.
* Arbutin => Arbutin 6-phosphate. Protein N(pi)-phospho-L-histidine + Arbutin <=> Protein histidine + Arbutin 6-phosphate (R05132, EC 2.7.1.-). Catalysed by sugar PTS system EIIA component: Bcoa_1052, Bcoa_1809, Bcoa_2358, Bcoa_1913.
* Arbutin 6-phosphate => beta-D-Glucose 6-phosphate. Arbutin 6-phosphate + H2O <=> Hydroquinone + beta-D-Glucose 6-phosphate (R05133, EC 3.2.1.86). Catalysed by 6-phospho-beta-glucosidase: Bcoa_0689.

## Modules complete in this genome
* Glycolysis, core module involving three-carbon compounds (M00002)
* Gluconeogenesis, oxaloacetate => fructose-6P (M00003)
* Glycolysis (Embden-Meyerhof pathway), glucose => pyruvate (M00001)
* Pyruvate oxidation, pyruvate => acetyl-CoA (M00307)
